Propanoate metabolism in Saccharomyces cerevisiae
Subsystem of Saccharomyces_cerevisiae (Yeast-Species-GEMs, yeastGEM), a genome-scale metabolic model of Saccharomyces cerevisiae. It holds 23 reactions and 22 genes.

- 2-oxoglutarate + gamma-aminobutyrate -> L-glutamate + succinic semialdehyde in the cytoplasm. 4-aminobutyrate transaminase (EC 2.6.1.19), encoded by UGA1 [YGR019W]. KEGG R01648; MetaNetX MNXR95186.
- acetate + ATP + coenzyme A -> acetyl-CoA + AMP + diphosphate in the cytoplasm. acetyl-CoA synthetase (EC 6.2.1.1), encoded by ACS1 [YAL054C] or ACS2 [YLR153C]. KEGG R00235; MetaNetX MNXR95413.
- 2 acetyl-CoA <-> acetoacetyl-CoA + coenzyme A in the cytoplasm. acetyl-CoA C-acetyltransferase (EC 2.3.1.9), encoded by ERG10 [YPL028W]. MetaNetX MNXR95194.
- acetyl-CoA + ATP + bicarbonate -> ADP + H+ + malonyl-CoA + phosphate in the cytoplasm. acetyl-CoA carboxylase, reaction (EC 6.3.4.14), encoded by BPL1 [YDL141W] and ACC1 [YNR016C]. KEGG R00742; MetaNetX MNXR95219.
- acetate + ATP + coenzyme A -> acetyl-CoA + AMP + diphosphate in the mitochondrion. acetyl-CoA synthetase (EC 6.2.1.1), encoded by ACS1 [YAL054C]. KEGG R00235; MetaNetX MNXR95413.
- 2 acetyl-CoA <-> acetoacetyl-CoA + coenzyme A in the mitochondrion. acetyl-CoA C-acetyltransferase (EC 2.3.1.9), encoded by ERG10 [YPL028W]. MetaNetX MNXR95194.
- acetyl-CoA + ATP + bicarbonate -> ADP + H+ + malonyl-CoA + phosphate in the mitochondrion. acetyl-Coa carboxylase (EC 6.3.4.14, 6.4.1.2), encoded by HFA1 [YMR207C]. KEGG R00742; MetaNetX MNXR95219.
- acetate + ATP + coenzyme A -> acetyl-CoA + AMP + diphosphate in the nucleus. acetyl-CoA synthetase nuclear (EC 6.2.1.1), encoded by ACS2 [YLR153C]. KEGG R00235; MetaNetX MNXR95413.
- 2-methylcitrate <-> (2S,3R)-3-hydroxybutane-1,2,3-tricarboxylic acid in the mitochondrion. aconitase (EC 4.2.1.79), encoded by PDH1 [YPR002W]. MetaNetX MNXR95385.
- L-glycine + NAD + THF -> 5,10-methylenetetrahydrofolate + ammonium + carbon dioxide + NADH in the mitochondrion. glycine cleavage system (EC 1.4.4.2, 1.8.1.4, 2.1.2.10), encoded by GCV3 [YAL044C] and GCV1 [YDR019C] and LPD1 [YFL018C] and GCV2 [YMR189W].
- ATP + coenzyme A + itaconate <-> ADP + itaconyl-CoA + phosphate in the mitochondrion. itaconate-CoA ligase (ADP-forming) (EC 6.2.1.5), encoded by LSC2 [YGR244C] and LSC1 [YOR142W]. KEGG R02404; MetaNetX MNXR100884.
- H+ + methylglyoxal + NADPH -> (S)-lactaldehyde + NADP(+) in the cytoplasm. L-lactaldehyde:NADP+ 1-oxidoreductase (EC 1.1.1.-, 1.1.1.21, 1.1.1.265, 1.1.1.283), encoded by GRE3 [YHR104W] or GRE2 [YOL151W]. KEGG R02260; MetaNetX MNXR101010.
- coenzyme A + NAD + pyruvate -> acetyl-CoA + carbon dioxide + NADH in the mitochondrion. pyruvate dehydrogenase (EC 1.2.4.1, 1.8.1.4, 2.3.1.12), encoded by PDB1 [YBR221C] and PDA1 [YER178W] and LPD1 [YFL018C] and PDX1 [YGR193C] and LAT1 [YNL071W]. KEGG R00209; MetaNetX MNXR102425.
- 5,10-methenyl-THF + H2O -> 5-formyltetrahydrofolic acid + H+ in the mitochondrion. tetrahydrofolate aminomethyltransferase (EC 1.4.4.2, 1.8.1.4, 2.1.2.10), encoded by GCV3 [YAL044C] and GCV1 [YDR019C] and LPD1 [YFL018C] and GCV2 [YMR189W]. MetaNetX MNXR99614.
- H+ + L-glycine + lipoamide -> carbon dioxide + S(8)-aminomethyldihydrolipoamide in the mitochondrion. glycine-cleavage complex (lipoamide) (EC 1.4.4.2, 1.8.1.4, 2.1.2.10), encoded by GCV3 [YAL044C] and GCV1 [YDR019C] and LPD1 [YFL018C] and GCV2 [YMR189W]. MetaNetX MNXR100065.
- S(8)-aminomethyldihydrolipoamide + THF -> 5,10-methylenetetrahydrofolate + ammonium + dihydrolipoamide in the mitochondrion. glycine-cleavage system (lipoamide) (EC 1.4.4.2, 1.8.1.4, 2.1.2.10), encoded by GCV3 [YAL044C] and GCV1 [YDR019C] and LPD1 [YFL018C] and GCV2 [YMR189W].
- dihydrolipoamide + NAD -> H+ + lipoamide + NADH in the mitochondrion. glycine-cleavage complex (lipoamide) (EC 1.2.4.2, 1.4.4.2, 1.8.1.4, 2.1.2.10, 2.3.1.61), encoded by (GCV3 [YAL044C] and GCV1 [YDR019C] and LPD1 [YFL018C] and GCV2 [YMR189W]) or (KGD2 [YDR148C] and LPD1 [YFL018C] and KGD1 [YIL125W]). KEGG R01698; MetaNetX MNXR100066.
- 2-oxoglutarate + H+ + lipoamide -> carbon dioxide + S(8)-succinyldihydrolipoamide in the mitochondrion. oxoglutarate dehydrogenase (lipoamide) (EC 1.2.4.2, 1.8.1.4, 2.3.1.61), encoded by KGD2 [YDR148C] and LPD1 [YFL018C] and KGD1 [YIL125W]. MetaNetX MNXR95657.
- coenzyme A + S(8)-succinyldihydrolipoamide -> dihydrolipoamide + succinyl-CoA in the mitochondrion. oxoglutarate dehydrogenase (dihydrolipoamide S-succinyltransferase) (EC 1.2.4.2, 1.8.1.4, 2.3.1.61), encoded by KGD2 [YDR148C] and LPD1 [YFL018C] and KGD1 [YIL125W]. MetaNetX MNXR95656.
- ADP + phosphate + succinyl-CoA -> ATP + coenzyme A + succinate in the mitochondrion. succinate-CoA ligase (ADP-forming) (EC 6.2.1.5), encoded by LSC2 [YGR244C] and LSC1 [YOR142W]. KEGG R00405; MetaNetX MNXR104635.
- H+ + L-glycine + lipoylprotein -> carbon dioxide + S(8)-aminomethyldihydrolipoylprotein in the mitochondrion. glycine-cleavage complex (lipoylprotein) (EC 1.4.4.2, 1.8.1.4, 2.1.2.10), encoded by GCV3 [YAL044C] and GCV1 [YDR019C] and LPD1 [YFL018C] and GCV2 [YMR189W]. KEGG R03425; MetaNetX MNXR100067.
- S(8)-aminomethyldihydrolipoylprotein + THF -> 5,10-methylenetetrahydrofolate + ammonium + dihydrolipoylprotein in the mitochondrion. glycine-cleavage complex (lipoylprotein) (EC 1.4.4.2, 1.8.1.4, 2.1.2.10), encoded by GCV3 [YAL044C] and GCV1 [YDR019C] and LPD1 [YFL018C] and GCV2 [YMR189W].
- dihydrolipoylprotein + NAD -> H+ + lipoylprotein + NADH in the mitochondrion. glycine-cleavage complex (lipoylprotein) (EC 1.4.4.2, 1.8.1.4, 2.1.2.10), encoded by GCV3 [YAL044C] and GCV1 [YDR019C] and LPD1 [YFL018C] and GCV2 [YMR189W]. KEGG R03815; MetaNetX MNXR100069.

Genes: UGA1, ERG10, HFA1, BPL1, ACC1, ACS1, ACS2, PDH1, GCV3, GCV1, LPD1, GCV2, KGD2, KGD1, LSC2, LSC1, GRE3, GRE2, PDB1, PDA1, PDX1, LAT1